One subsystem of W294_S159.asm1 (Gibbons-Lab/2023_cdiff_venturelli), a genome-scale metabolic model of an organism or community that the file does not name: 4 reactions and 5 genes.
The model file names no subsystems; reactions are grouped by the subsystem or pathway that their identifiers have in BiGG, VMH, KEGG or MetaCyc, so a group may be only a fragment of its pathway.

1. Glycolate oxidase, EC 1.1.3.15
   Glycolate + O2 -> Glyoxylate + Hydrogen peroxide  (cytosol)
   Genes: W294_S159_k141_206_132

2. Serine-glyoxilate aminotransferase, EC 2.6.1.45
   Glyoxylate + L-Serine <-> Glycine + Hydroxypyruvate  (cytosol)
   Genes: W294_S159_k141_203_285

3. (3R)-3-Hydroxybutanoyl-CoA hydro-lyase, EC 4.2.1.55
   (R)-3-Hydroxybutyryl-CoA <-> Crotonoyl-CoA + H2O  (cytosol)
   Genes: W294_S159_k141_146_22 or W294_S159_k141_203_174

4. Tartronate semialdehyde reductase (NADP)
   2-Hydroxy-3-oxopropanoate + H+ + NADPH -> (R)-Glycerate + NADP+  (cytosol)
   Genes: W294_S159_k141_90_327

Genes: W294_S159_k141_206_132, W294_S159_k141_146_22, W294_S159_k141_203_174, W294_S159_k141_203_285, W294_S159_k141_90_327

Subsystem: Glyoxylate and dicarboxylate metabolism